A KEGG organism pathway
Organism: Burkholderia sp. HB1 (Prokaryotes > Bacteria > Betaproteobacteria > Burkholderia) (part 10 of 11)
Derived from the reference map by orthology, which does not show that the pathway is active here.

Further reactions:
* Starch <=> Dextrin. Starch <=> Dextrin + Maltose (R02112, EC 3.2.1.1). Catalysed by maltose alpha-D-glucosyltransferase / alpha-amylase: AC233_20030, AC233_25330.
* Maltodextrin <=> Maltose. Maltodextrin + H2O <=> Maltose (R11262, EC 3.2.1.1). Catalysed by maltose alpha-D-glucosyltransferase / alpha-amylase: AC233_20030, AC233_25330.
* Maltose <=> D-Glucose. Maltose + H2O <=> 2 D-Glucose (R00028, EC 3.2.1.20). Catalysed by alpha-glucosidase: AC233_10160, AC233_20035.
* Maltose <=> alpha,alpha-Trehalose (R01557, EC 5.4.99.16). Catalysed by maltose alpha-D-glucosyltransferase / alpha-amylase: AC233_20030, AC233_25330.
* Maltose <=> D-Glucose. Amylose + n D-Glucose <=> n Maltose (R05196, EC 2.4.1.25). Catalysed by 4-alpha-glucanotransferase: AC233_25350.
* 4a-Hydroxytetrahydrobiopterin <=> Dihydrobiopterin. 4a-Hydroxytetrahydrobiopterin <=> Dihydrobiopterin + H2O (R04734, EC 4.2.1.96). Catalysed by 4a-hydroxytetrahydrobiopterin dehydratase: AC233_17765, AC233_22005.
* Tetrahydrobiopterin <=> 7,8-Dihydrobiopterin. Tetrahydrobiopterin + NADP+ <=> 7,8-Dihydrobiopterin + NADPH + H+ (R11765, EC 1.5.1.3). Catalysed by dihydrofolate reductase: AC233_13310.
* O-Acetyl-L-serine <=> S-Sulfo-L-cysteine. O-Acetyl-L-serine + Thiosulfate <=> S-Sulfo-L-cysteine + Acetate (R03132, EC 2.5.1.144). Catalysed by S-sulfo-L-cysteine synthase (O-acetyl-L-serine-dependent): AC233_13455.
* Naringenin <=> Naringenin 7-O-beta-D-glucoside. Naringenin 7-O-beta-D-glucoside + H2O <=> Naringenin + beta-D-Glucose (R13081, EC 3.2.1.21). Catalysed by beta-glucosidase: AC233_21725.
* (S)-4-Hydroxymandelonitrile <=> Dhurrin. Dhurrin + H2O <=> (S)-4-Hydroxymandelonitrile + beta-D-Glucose (R10035, EC 3.2.1.21). Catalysed by beta-glucosidase: AC233_21725.
* Galactosylceramide <=> Sulfatide. Sulfatide + H2O <=> Galactosylceramide + Sulfate (R04856, EC 3.1.6.1). Catalysed by arylsulfatase: AC233_21805.
* Reduced FMN <=> FMN. Reduced FMN + NADP+ <=> FMN + NADPH + H+ (R05706, EC 1.5.1.38). Catalysed by FMN reductase: AC233_21770.
* Reduced FMN <=> Dimethylbenzimidazole. Reduced FMN + Oxygen <=> Dimethylbenzimidazole + D-Erythrose 4-phosphate + H2O (R09083, EC 1.13.11.79). Catalysed by 5,6-dimethylbenzimidazole synthase: AC233_33240.
* Reduced FMN <=> Prenylated FMNH2. Dimethylallyl phosphate + Reduced FMN <=> Prenylated FMNH2 + Orthophosphate (R11225, EC 2.5.1.129). Catalysed by flavin prenyltransferase: AC233_16080, AC233_29500, AC233_29890.
* 2-Hydroxyhepta-2,4-dienedioate <=> 2,4-Dihydroxyhept-2-enedioate. 2-Hydroxyhepta-2,4-dienedioate + H2O <=> 2,4-Dihydroxyhept-2-enedioate (R06897, EC 4.2.1.-). Catalysed by 2-oxo-hept-3-ene-1,7-dioate hydratase: AC233_23415.
* 2-Oxohept-3-enedioate <=> 2,4-Dihydroxyhept-2-enedioate. 2-Oxohept-3-enedioate + H2O <=> 2,4-Dihydroxyhept-2-enedioate (R04132, EC 4.2.1.-). Catalysed by 2-oxo-hept-3-ene-1,7-dioate hydratase: AC233_23415.
* L-Ribulose 5-phosphate <=> L-Ribulose. ATP + L-Ribulose <=> ADP + L-Ribulose 5-phosphate (R02439, EC 2.7.1.16). Catalysed by ribulokinase: AC233_14665.
* Formaldehyde <=> Formate. Formaldehyde + NAD+ + H2O <=> Formate + NADH + H+ (R00604, EC 1.2.1.46). Catalysed by glutathione-independent formaldehyde dehydrogenase: AC233_33595.
* S-(Hydroxymethyl)glutathione <=> S-Formylglutathione. S-(Hydroxymethyl)glutathione + NAD+ <=> S-Formylglutathione + NADH + H+ (R06983, EC 1.1.1.284). Catalysed by S-(hydroxymethyl)glutathione dehydrogenase / alcohol dehydrogenase: AC233_14760.
* S-Formylglutathione <=> Formate. S-Formylglutathione + H2O <=> Formate + Glutathione (R00527, EC 3.1.2.12). Catalysed by S-formylglutathione hydrolase: AC233_14755.
* 5,6,7,8-Tetrahydromethanopterin + Formaldehyde <=> 5,10-Methylenetetrahydromethanopterin. 5,6,7,8-Tetrahydromethanopterin + Formaldehyde <=> 5,10-Methylenetetrahydromethanopterin + H2O (R08058, EC 4.2.1.147). Catalysed by 5,6,7,8-tetrahydromethanopterin hydro-lyase: AC233_22040, AC233_25905.
* D-Galacturonate <=> D-Galactaro-1,5-lactone. D-Galacturonate + NAD+ <=> D-Galactaro-1,5-lactone + NADH + H+ (R10841, EC 1.1.1.203). Catalysed by uronate dehydrogenase: AC233_29465, AC233_30340, AC233_30395.
* Methyl acetate <=> Acetate. Methyl acetate + H2O <=> Acetate + Methanol (R10705, EC 3.1.1.114). Catalysed by methyl acetate hydrolase: AC233_09665.
* Molybdoenzyme molybdenum cofactor <=> Guanylyl molybdenum cofactor. Molybdoenzyme molybdenum cofactor + GTP <=> Guanylyl molybdenum cofactor + Diphosphate (R11581, EC 2.7.7.77). Catalysed by molybdenum cofactor guanylyltransferase: AC233_13145.
* Molybdoenzyme molybdenum cofactor <=> Cytidylyl molybdenum cofactor. Molybdoenzyme molybdenum cofactor + CTP <=> Cytidylyl molybdenum cofactor + Diphosphate (R11582, EC 2.7.7.76). Catalysed by molybdenum cofactor cytidylyltransferase: AC233_23980.
* 5-Oxoproline <=> L-Glutamate. ATP + 5-Oxoproline + 2 H2O <=> ADP + Orthophosphate + L-Glutamate (R00251, EC 3.5.2.9). Catalysed by 5-oxoprolinase (ATP-hydrolysing) subunit A: AC233_17040; 5-oxoprolinase (ATP-hydrolysing) subunit B: AC233_17030; 5-oxoprolinase (ATP-hydrolysing) subunit C: AC233_17035.
* Propanoate <=> Propanoyl-CoA. ATP + Propanoate + CoA <=> AMP + Diphosphate + Propanoyl-CoA (R00925, EC 6.2.1.1, 6.2.1.17). Catalysed by acetyl-CoA synthetase: AC233_05760, AC233_09565, AC233_21460, AC233_31115; propionyl-CoA synthetase: prpE (AC233_12535).
* Propanoate <=> Propanoyl-CoA. Acetyl-CoA + Propanoate <=> Acetate + Propanoyl-CoA (R00928, EC 2.8.3.1). Catalysed by propionate CoA-transferase: AC233_09510.
* Propanoate <=> Propanoyl phosphate. ATP + Propanoate <=> ADP + Propanoyl phosphate (R01353, EC 2.7.2.1). Catalysed by acetate kinase: AC233_20110, AC233_32235.
* myo-Inositol 4-phosphate <=> myo-Inositol. myo-Inositol 4-phosphate + H2O <=> myo-Inositol + Orthophosphate (R01186, EC 3.1.3.25). Catalysed by myo-inositol-1(or 4)-monophosphatase: AC233_11415.
* Glycerone <=> Glycerone phosphate. Phosphoenolpyruvate + Glycerone <=> Pyruvate + Glycerone phosphate (R01012, EC 2.7.1.121). Catalysed by phosphoenolpyruvate---glycerone phosphotransferase subunit DhaK: AC233_03080, AC233_29980; phosphoenolpyruvate---glycerone phosphotransferase subunit DhaL: AC233_03075, AC233_29985.
* 4-Aminobutyraldehyde <=> 4-Aminobutanoate. 4-Aminobutyraldehyde + NADP+ + H2O <=> 4-Aminobutanoate + NADPH + H+ (R01986, EC 1.2.1.3). Catalysed by aldehyde dehydrogenase (NAD+): AC233_04160, AC233_08555, AC233_09055, AC233_23795, AC233_24115, AC233_24370.
* 4-Aminobutyraldehyde <=> 4-Aminobutanoate. 4-Aminobutyraldehyde + NAD+ + H2O <=> 4-Aminobutanoate + NADH + H+ (R02549, EC 1.2.1.3). Catalysed by aldehyde dehydrogenase (NAD+): AC233_04160, AC233_08555, AC233_09055, AC233_23795, AC233_24115, AC233_24370.
* Putrescine <=> 4-Aminobutyraldehyde. Putrescine + Pyruvate <=> 4-Aminobutyraldehyde + L-Alanine (R08714, EC 2.6.1.113). Catalysed by putrescine---pyruvate transaminase: AC233_08385.
* 5-Hydroxy-N-formylkynurenine <=> 5-Hydroxykynurenine. 5-Hydroxy-N-formylkynurenine + H2O <=> 5-Hydroxykynurenine + Formate (R04911, EC 3.5.1.9). Catalysed by arylformamidase: AC233_14645.
* 3,4-Dihydroxymandelaldehyde <=> 3,4-Dihydroxyphenylethyleneglycol. 3,4-Dihydroxyphenylethyleneglycol + NAD+ <=> 3,4-Dihydroxymandelaldehyde + NADH + H+ (R04880, EC 1.1.1.1). Catalysed by S-(hydroxymethyl)glutathione dehydrogenase / alcohol dehydrogenase: AC233_14760; alcohol dehydrogenase, propanol-preferring: AC233_29370, AC233_31300, AC233_31505.
* Creatinine <=> N-Methylhydantoin. Creatinine + H2O <=> N-Methylhydantoin + Ammonia (R02922, EC 3.5.4.21). Catalysed by cytosine/creatinine deaminase: AC233_11830.
* N-Methylhydantoin <=> N-Carbamoylsarcosine. ATP + N-Methylhydantoin + 2 H2O <=> ADP + Orthophosphate + N-Carbamoylsarcosine (R03187, EC 3.5.2.14). Catalysed by N-methylhydantoinase A: AC233_06800; N-methylhydantoinase B: AC233_06805.
* L-Glutamate 5-semialdehyde <=> L-Glutamate. L-Glutamate 5-semialdehyde + NAD+ + H2O <=> L-Glutamate + NADH + H+ (R00245, EC 1.2.1.88). Catalysed by RHH-type transcriptional regulator, proline utilization regulon repressor / proline dehydrogenase / delta 1-pyrroline-5-carboxylate dehydrogenase: putA.
* Parapyruvate <=> Pyruvate. Parapyruvate <=> 2 Pyruvate (R00008, EC 4.1.3.17). Catalysed by 4-hydroxy-4-methyl-2-oxoglutarate aldolase: AC233_22915.
* Galactitol <=> D-Tagatose. Galactitol + NAD+ <=> D-Tagatose + NADH + H+ (R02928, EC 1.1.1.16). Catalysed by galactitol 2-dehydrogenase / sorbitol dehydrogenase: AC233_14735.
* D-Galactose <=> D-Galactonate. D-Galactose + Oxygen + H2O <=> D-Galactonate + Hydrogen peroxide (R01098, EC 1.1.3.9). Catalysed by galactose oxidase: AC233_33765.
* sn-Glycerol 3-phosphate <=> Glycerone phosphate. sn-Glycerol 3-phosphate + NAD+ <=> Glycerone phosphate + NADH + H+ (R00842, EC 1.1.1.94). Catalysed by glycerol-3-phosphate dehydrogenase (NAD(P)+): AC233_01535.
* sn-Glycerol 3-phosphate <=> Glycerone phosphate. sn-Glycerol 3-phosphate + NADP+ <=> Glycerone phosphate + NADPH + H+ (R00844, EC 1.1.1.94). Catalysed by glycerol-3-phosphate dehydrogenase (NAD(P)+): AC233_01535.
* sn-Glycerol 3-phosphate <=> Glycerol. ATP + Glycerol <=> ADP + sn-Glycerol 3-phosphate (R00847, EC 2.7.1.30). Catalysed by glycerol kinase: glpK (AC233_15085), AC233_25565.
* sn-Glycerol 3-phosphate <=> Glycerone phosphate. sn-Glycerol 3-phosphate + FAD <=> Glycerone phosphate + FADH2 (R00848, EC 1.1.5.3). Catalysed by glycerol-3-phosphate dehydrogenase: AC233_15080.
* sn-Glycerol 3-phosphate <=> 1-Acyl-sn-glycerol 3-phosphate. Acyl phosphate + sn-Glycerol 3-phosphate <=> 1-Acyl-sn-glycerol 3-phosphate + Orthophosphate (R12241, EC 2.3.1.275). Catalysed by acyl phosphate:glycerol-3-phosphate acyltransferase: AC233_14540.
* 1,2-Diacyl-sn-glycerol <=> Phosphatidate. ATP + 1,2-Diacyl-sn-glycerol <=> ADP + Phosphatidate (R02240, EC 2.7.1.107). Catalysed by diacylglycerol kinase (ATP): AC233_03375, AC233_05265.
* N-Acetyl-D-glucosamine 6-phosphate <=> D-Glucosamine 6-phosphate. N-Acetyl-D-glucosamine 6-phosphate + H2O <=> D-Glucosamine 6-phosphate + Acetate (R02059, EC 3.5.1.25). Catalysed by N-acetylglucosamine-6-phosphate deacetylase: AC233_01650.
* 1-Aminocyclopropane-1-carboxylate <=> 2-Oxobutanoate. 1-Aminocyclopropane-1-carboxylate + H2O <=> 2-Oxobutanoate + Ammonia (R00997, EC 3.5.99.7). Catalysed by 1-aminocyclopropane-1-carboxylate deaminase: AC233_20545.
* 5-Dehydro-4-deoxy-D-glucuronate <=> (4S)-4,6-Dihydroxy-2,5-dioxohexanoate (R04383, EC 5.3.1.17). Catalysed by 4-deoxy-L-threo-5-hexosulose-uronate ketol-isomerase: AC233_08630.
* Phosphatidylethanolamine <=> Phosphatidate. Phosphatidylethanolamine + H2O <=> Ethanolamine + Phosphatidate (R02051, EC 3.1.4.4). Catalysed by phospholipase D1/2: AC233_34115.
* Ethanolamine <=> Acetaldehyde. Ethanolamine <=> Acetaldehyde + Ammonia (R00749, EC 4.3.1.7). Catalysed by ethanolamine ammonia-lyase large subunit: AC233_00210; ethanolamine ammonia-lyase small subunit: AC233_00215.
* CDP-diacylglycerol <=> Phosphatidylglycerophosphate. CDP-diacylglycerol + sn-Glycerol 3-phosphate <=> CMP + Phosphatidylglycerophosphate (R01801, EC 2.7.8.5). Catalysed by CDP-diacylglycerol---glycerol-3-phosphate 3-phosphatidyltransferase: AC233_12965.
* Phosphatidylglycerophosphate <=> Phosphatidylglycerol. Phosphatidylglycerophosphate + H2O <=> Phosphatidylglycerol + Orthophosphate (R02029, EC 3.1.3.27). Catalysed by phosphatidylglycerophosphatase A: AC233_15455.
* Cardiolipin <=> Phosphatidylglycerol. 2 Phosphatidylglycerol <=> Cardiolipin + Glycerol (R07390, EC 2.7.8.-). Catalysed by cardiolipin synthase A/B: AC233_02095, AC233_09975.
* Cardiolipin <=> Phosphatidylglycerol. Phosphatidylglycerol + Phosphatidylethanolamine <=> Cardiolipin + Ethanolamine (R11062, EC 2.7.8.-). Catalysed by cardiolipin synthase C: AC233_03110, AC233_13260.
* D-Glucose 6-phosphate <=> D-Glucose. ATP + D-Glucose <=> ADP + D-Glucose 6-phosphate (R00299, EC 2.7.1.2). Catalysed by glucokinase: AC233_03860.
* D-Glucose 6-phosphate <=> D-Fructose 6-phosphate (R00771, EC 5.3.1.9). Catalysed by glucose-6-phosphate isomerase: AC233_07935.
* D-Ornithine <=> 5-Amino-2-oxopentanoic acid. D-Ornithine + 2-Oxo acid <=> 5-Amino-2-oxopentanoic acid + D-Amino acid (R02459, EC 2.6.1.21). Catalysed by D-alanine transaminase: AC233_01345.
* Glutathione <=> Cys-Gly. Glutathione + H2O <=> Cys-Gly + L-Glutamate (R00494, EC 3.4.19.13). Catalysed by gamma-glutamyltranspeptidase / glutathione hydrolase: AC233_12670, AC233_27945, AC233_32465.
* Cys-Gly <=> Glycine + L-Cysteine. Cys-Gly + H2O <=> L-Cysteine + Glycine (R00899, EC 3.4.11.1, 3.4.11.2). Catalysed by leucyl aminopeptidase: AC233_03665; aminopeptidase N: pepN (AC233_13805), AC233_20340.
* Glutathione <=> (5-L-Glutamyl)-L-amino acid. Glutathione + L-Amino acid <=> Cys-Gly + (5-L-Glutamyl)-L-amino acid (R01262, EC 2.3.2.2). Catalysed by gamma-glutamyltranspeptidase / glutathione hydrolase: AC233_12670, AC233_27945, AC233_32465.
* Glutathione <=> R-S-Glutathione. RX + Glutathione <=> Halide + R-S-Glutathione (R03522, EC 2.5.1.18). Catalysed by glutathione S-transferase: AC233_03900, AC233_05520, AC233_08315, AC233_08905, AC233_10670, AC233_11170, AC233_17005, AC233_20345, AC233_26670, AC233_29180, AC233_30515.
* R-S-Glutathione <=> R-S-Cysteinylglycine. R-S-Glutathione + H2O <=> R-S-Cysteinylglycine + L-Glutamate (R03916, EC 2.3.2.2). Catalysed by gamma-glutamyltranspeptidase / glutathione hydrolase: AC233_12670, AC233_27945, AC233_32465.
* R-S-Cysteinylglycine <=> S-Substituted L-cysteine. R-S-Cysteinylglycine + H2O <=> S-Substituted L-cysteine + Glycine (R04951, EC 3.4.11.1, 3.4.11.2). Catalysed by leucyl aminopeptidase: AC233_03665; aminopeptidase N: pepN, AC233_20340.
* Glutathione <=> 5-Oxoproline + Cys-Gly. Glutathione <=> Cys-Gly + 5-Oxoproline (R11861, EC 4.3.2.7). Catalysed by glutathione-specific gamma-glutamylcyclotransferase: AC233_15140.
* Glutathione disulfide <=> Glutathione. Hydrogen peroxide + 2 Glutathione <=> Glutathione disulfide + 2 H2O (R00274, EC 1.11.1.9). Catalysed by glutathione peroxidase: AC233_09980.
* Glutathione disulfide <=> Glutathione. 2 Glutathione + ROOH <=> Glutathione disulfide + H2O + ROH (R12578, EC 1.11.1.27). Catalysed by glutaredoxin/glutathione-dependent peroxiredoxin: AC233_15760.
* L-Fuculose 1-phosphate <=> Glycerone phosphate. L-Fuculose 1-phosphate <=> Glycerone phosphate + (S)-Lactaldehyde (R02262, EC 4.1.2.17). Catalysed by L-fuculose-phosphate aldolase: AC233_29960.
* L-Fucose <=> L-Fucono-1,5-lactone. L-Fucose + NAD+ <=> L-Fucono-1,5-lactone + NADH + H+ (R08926, EC 1.1.1.122). Catalysed by D-threo-aldose 1-dehydrogenase: AC233_25825.
* L-Fucono-1,5-lactone <=> L-Fuconate. L-Fucono-1,5-lactone + H2O <=> L-Fuconate (R10689, EC 3.1.1.120). Catalysed by L-fucono-1,5-lactonase: AC233_25820.
* Nitroalkane <=> Nitrite. Ethylnitronate + Oxygen + Reduced FMN <=> Acetaldehyde + Nitrite + FMN + H2O (R00025, EC 1.13.12.16). Catalysed by nitronate monooxygenase: AC233_00850, AC233_01050, AC233_09050.
* Peptide <=> L-Proline. Peptide + H2O <=> L-Proline + Peptide (R00135, EC 3.4.11.5). Catalysed by proline iminopeptidase: AC233_22175.
* Pyridoxal <=> Pyridoxal phosphate. Pyridoxal phosphate + H2O <=> Pyridoxal + Orthophosphate (R00173, EC 3.1.3.74). Catalysed by sugar-phosphatase / pyridoxal phosphatase: AC233_17435.
* (R)-Malate <=> Pyruvate. (R)-Malate + NAD+ <=> Pyruvate + CO2 + NADH + H+ (R00215, EC 1.1.1.83). Catalysed by tartrate dehydrogenase/decarboxylase / D-malate dehydrogenase: AC233_23760, AC233_24400.
* 4-Carboxy-4-hydroxy-2-oxoadipate <=> Oxaloacetate. 4-Carboxy-4-hydroxy-2-oxoadipate <=> Oxaloacetate + Pyruvate (R00350, EC 4.1.3.17). Catalysed by 4-hydroxy-4-methyl-2-oxoglutarate aldolase: AC233_22915.
* 4-Hydroxy-2-oxoglutarate <=> Glyoxylate. 4-Hydroxy-2-oxoglutarate <=> Pyruvate + Glyoxylate (R00470, EC 4.1.3.42). Catalysed by 2-dehydro-3-deoxyphosphogluconate aldolase / (4S)-4-hydroxy-2-oxoglutarate aldolase: AC233_15310.
* L-Asparagine <=> L-Aspartate. L-Asparagine + H2O <=> L-Aspartate + Ammonia (R00485, EC 3.5.1.1). Catalysed by L-asparaginase: AC233_07235; L-asparaginase / beta-aspartyl-peptidase: AC233_14130.
* Nitrile <=> Ammonia. Nitrile + 2 H2O <=> Carboxylate + Ammonia (R00540, EC 3.5.5.1). Catalysed by nitrilase: AC233_32630.
* ITP <=> IMP. ITP + H2O <=> IMP + Diphosphate (R00720, EC 3.6.1.66). Catalysed by XTP/dITP diphosphohydrolase: AC233_13910.
* ITP <=> IDP. ATP + IDP <=> ADP + ITP (R00722, EC 2.7.4.6). Catalysed by nucleoside-diphosphate kinase: AC233_11555.
* Ethanol <=> Acetaldehyde. Ethanol + NADP+ <=> Acetaldehyde + NADPH + H+ (R00746, EC 1.1.1.2). Catalysed by alcohol dehydrogenase (NADP+): AC233_10265; alcohol dehydrogenase (NADP+): AC233_30675.
* Ethanol <=> Acetaldehyde. Ethanol + NAD+ <=> Acetaldehyde + NADH + H+ (R00754, EC 1.1.1.1). Catalysed by S-(hydroxymethyl)glutathione dehydrogenase / alcohol dehydrogenase: AC233_14760; alcohol dehydrogenase, propanol-preferring: AC233_29370, AC233_31300, AC233_31505.
* Mannitol <=> D-Fructose. Mannitol + NAD+ <=> D-Fructose + NADH + H+ (R00868, EC 1.1.1.11). Catalysed by D-arabinitol 4-dehydrogenase: AC233_14695.
* D-Sorbitol <=> D-Fructose. D-Sorbitol + NAD+ <=> D-Fructose + NADH + H+ (R00875, EC 1.1.1.-). Catalysed by galactitol 2-dehydrogenase / sorbitol dehydrogenase: AC233_14735.
* D-Ribose <=> D-Ribose 5-phosphate. ATP + D-Ribose <=> ADP + D-Ribose 5-phosphate (R01051, EC 2.7.1.15). Catalysed by ribokinase: AC233_08550, AC233_08800.
* ADP-ribose <=> D-Ribose 5-phosphate. ADP-ribose + H2O <=> AMP + D-Ribose 5-phosphate (R01054, EC 3.6.1.13, 3.6.1.-). Catalysed by ADP-ribose diphosphatase: AC233_05455.
* Butanal <=> Butanoyl-CoA. Butanal + CoA + NAD+ <=> Butanoyl-CoA + NADH + H+ (R01172, EC 1.2.1.10, 1.2.1.87). Catalysed by acetaldehyde/propanal dehydrogenase: AC233_11190.
* O-Acetyl-L-homoserine <=> L-Homocysteine. O-Acetyl-L-homoserine + Hydrogen sulfide <=> L-Homocysteine + Acetate (R01287, EC 2.5.1.49). Catalysed by O-acetylhomoserine (thiol)-lyase: AC233_12450.
* Phenyllactate <=> Phenylpyruvate. Phenyllactate + NAD+ <=> Phenylpyruvate + NADH + H+ (R01370, EC 1.1.1.237). Catalysed by hydroxycarboxylate dehydrogenase B: AC233_20755.
* Phenyllactate <=> Phenylpyruvate. Phenyllactate + NADP+ <=> Phenylpyruvate + NADPH + H+ (R01371, EC 1.1.1.237). Catalysed by hydroxycarboxylate dehydrogenase B: AC233_20755.
* Acyl-[acyl-carrier protein] <=> trans-2,3-Dehydroacyl-[acyl-carrier protein]. Acyl-[acyl-carrier protein] + NADP+ <=> trans-2,3-Dehydroacyl-[acyl-carrier protein] + NADPH + H+ (R01404, EC 1.3.1.10). Catalysed by enoyl-[acyl-carrier protein] reductase I: AC233_32230.
* 5-Methylcytosine <=> Thymine. 5-Methylcytosine + H2O <=> Thymine + Ammonia (R01411, EC 3.5.4.1). Catalysed by cytosine/creatinine deaminase: AC233_11830.
* D-Xylose <=> D-Xylonolactone. D-Xylose + NAD+ <=> D-Xylonolactone + NADH + H+ (R01429, EC 1.1.1.175). Catalysed by D-xylose 1-dehydrogenase: AC233_15485.
* D-Xylonate <=> 2-Dehydro-3-deoxy-D-xylonate. D-Xylonate <=> 2-Dehydro-3-deoxy-D-xylonate + H2O (R02429, EC 4.2.1.82). Catalysed by xylonate dehydratase: AC233_32915.
* D-Xylose <=> D-Xylulose (R01432, EC 5.3.1.5). Catalysed by xylose isomerase: AC233_24830.
* Cob(I)alamin <=> Cobamide coenzyme. ATP + Cob(I)alamin <=> Triphosphate + Cobamide coenzyme (R01492, EC 2.5.1.17). Catalysed by cob(I)alamin adenosyltransferase: AC233_02405; cob(I)alamin adenosyltransferase: AC233_33250.
* Deoxycytidine <=> dCMP. dCMP + H2O <=> Deoxycytidine + Orthophosphate (R01664, EC 3.1.3.5). Catalysed by 5'-nucleotidase: AC233_02000; 5'/3'-nucleotidase: AC233_07525.
* Pyridoxal <=> Pyridoxine. Pyridoxine + NADP+ <=> Pyridoxal + NADPH + H+ (R01708, EC 1.1.1.65). Catalysed by pyridoxine 4-dehydrogenase: AC233_23605.
* Pyridoxal <=> Pyridoxamine. Pyridoxamine + H2O + Oxygen <=> Pyridoxal + Ammonia + Hydrogen peroxide (R01710, EC 1.4.3.5). Catalysed by pyridoxamine 5'-phosphate oxidase: AC233_14615.
* Pyridoxal <=> Pyridoxine. Pyridoxine + Oxygen <=> Pyridoxal + Hydrogen peroxide (R01711, EC 1.4.3.5). Catalysed by pyridoxamine 5'-phosphate oxidase: AC233_14615.
* (R)-S-Lactoylglutathione <=> (R)-Lactate. (R)-S-Lactoylglutathione + H2O <=> Glutathione + (R)-Lactate (R01736, EC 3.1.2.6). Catalysed by hydroxyacylglutathione hydrolase: AC233_00890, AC233_12855.
* 2-Keto-D-gluconic acid <=> D-Gluconic acid. D-Gluconic acid + NADP+ <=> 2-Keto-D-gluconic acid + NADPH + H+ (R01739, EC 1.1.1.215). Catalysed by glyoxylate/hydroxypyruvate/2-ketogluconate reductase: AC233_08875, AC233_13165.
* 2-Keto-D-gluconic acid <=> D-Gluconic acid. D-Gluconic acid + FAD <=> 2-Keto-D-gluconic acid + FADH2 (R01741, EC 1.1.99.3). Catalysed by gluconate 2-dehydrogenase (acceptor) , cytochrome c subunit: AC233_30770.
* O-Acetyl-L-homoserine <=> L-Homoserine. Acetyl-CoA + L-Homoserine <=> CoA + O-Acetyl-L-homoserine (R01776, EC 2.3.1.31). Catalysed by homoserine O-acetyltransferase/O-succinyltransferase: metX.
* Quinate <=> 3-Dehydroquinate. Quinate + NAD+ <=> 3-Dehydroquinate + NADH + H+ (R01872, EC 1.1.1.24). Catalysed by quinate/shikimate dehydrogenase (NAD+): AC233_29060.
* D-Glucosamine <=> D-Glucosamine 6-phosphate. ATP + D-Glucosamine <=> ADP + D-Glucosamine 6-phosphate (R01961, EC 2.7.1.8). Catalysed by glucosamine kinase: AC233_17440.
* O-Acetyl-L-homoserine <=> L-Homocysteine. O-Acetyl-L-homoserine + Thiosulfate + Thioredoxin + H+ <=> L-Homocysteine + Sulfite + Thioredoxin disulfide + Acetate (R02026). Catalysed by O-acetylhomoserine (thiol)-lyase: AC233_12450.
* Imidazole-4-acetaldehyde <=> Imidazole-4-acetate. Imidazole-4-acetaldehyde + NAD+ + H2O <=> Imidazole-4-acetate + NADH + H+ (R04065, EC 1.2.1.3). Catalysed by aldehyde dehydrogenase (NAD+): AC233_04160, AC233_08555, AC233_09055, AC233_23795, AC233_24115, AC233_24370.
* (S)-Lactaldehyde <=> (S)-Lactate. (S)-Lactaldehyde + NAD+ + H2O <=> (S)-Lactate + NADH + H+ (R01446, EC 1.2.1.22). Catalysed by lactaldehyde dehydrogenase / glycolaldehyde dehydrogenase: AC233_08285.
* Nicotinamide-beta-riboside <=> Nicotinamide D-ribonucleotide. Nicotinamide D-ribonucleotide + H2O <=> Nicotinamide-beta-riboside + Orthophosphate (R02323, EC 3.1.3.5). Catalysed by 5'-nucleotidase: AC233_02000; 5'/3'-nucleotidase: AC233_07525.
* Nicotinamide D-ribonucleotide <=> NAD+. ATP + Nicotinamide D-ribonucleotide <=> Diphosphate + NAD+ (R00137, EC 2.7.7.18). Catalysed by nicotinate-nucleotide adenylyltransferase: AC233_05145.
* Nicotinamide D-ribonucleotide <=> Nicotinamide. Nicotinamide D-ribonucleotide + Diphosphate <=> Nicotinamide + 5-Phospho-alpha-D-ribose 1-diphosphate (R01271, EC 2.4.2.12). Catalysed by nicotinamide phosphoribosyltransferase: AC233_20605.
* Nicotinamide D-ribonucleotide <=> Nicotinate D-ribonucleotide. Nicotinamide D-ribonucleotide + H2O <=> Nicotinate D-ribonucleotide + Ammonia (R02322, EC 3.5.1.42). Catalysed by nicotinamide-nucleotide amidase: AC233_15460, AC233_23170.
* L-Rhamnofuranose <=> L-Rhamnono-1,4-lactone. L-Rhamnofuranose + NAD+ <=> L-Rhamnono-1,4-lactone + NADH + H+ (R03942, EC 1.1.1.173). Catalysed by L-rhamnose 1-dehydrogenase: AC233_21650.
* L-Rhamnonate <=> 2-Dehydro-3-deoxy-L-rhamnonate. L-Rhamnonate <=> 2-Dehydro-3-deoxy-L-rhamnonate + H2O (R03774, EC 4.2.1.90). Catalysed by L-rhamnonate dehydratase: AC233_21655.
* 2-Dehydro-3-deoxy-L-rhamnonate <=> 2,4-Diketo-3-deoxy-L-fuconate. 2-Dehydro-3-deoxy-L-rhamnonate + NAD+ <=> 2,4-Diketo-3-deoxy-L-fuconate + NADH + H+ (R11339, EC 1.1.1.401). Catalysed by 2-dehydro-3-deoxy-L-rhamnonate dehydrogenase (NAD+): AC233_21665.
* 2,4-Diketo-3-deoxy-L-fuconate <=> (S)-Lactate. 2,4-Diketo-3-deoxy-L-fuconate + H2O <=> (S)-Lactate + Pyruvate (R10691, EC 3.7.1.26). Catalysed by 2,4-didehydro-3-deoxy-L-rhamnonate hydrolase: AC233_25810.
* Deoxycytidine <=> Deoxyuridine. Deoxycytidine + H2O <=> Deoxyuridine + Ammonia (R02485, EC 3.5.4.5). Catalysed by cytidine deaminase: AC233_28445.
* Deoxyuridine <=> dUMP. dUMP + H2O <=> Deoxyuridine + Orthophosphate (R02102, EC 3.1.3.5). Catalysed by 5'-nucleotidase: AC233_02000; 5'/3'-nucleotidase: AC233_07525.
* (R)-Lactaldehyde <=> Methylglyoxal. (R)-Lactaldehyde + NAD+ <=> Methylglyoxal + NADH + H+ (R02527, EC 1.1.1.79). Catalysed by glyoxylate/hydroxypyruvate reductase: AC233_01095, AC233_24380.
* (R)-S-Lactoylglutathione <=> Methylglyoxal. (R)-S-Lactoylglutathione <=> Glutathione + Methylglyoxal (R02530, EC 4.4.1.5). Catalysed by lactoylglutathione lyase: AC233_02205.
* beta-D-Fructose 6-phosphate <=> alpha-D-Glucose 6-phosphate. alpha-D-Glucose 6-phosphate <=> beta-D-Fructose 6-phosphate (R02740, EC 5.3.1.9). Catalysed by glucose-6-phosphate isomerase: AC233_07935.
* 2-Deoxy-D-ribose 5-phosphate <=> D-Glyceraldehyde 3-phosphate. 2-Deoxy-D-ribose 5-phosphate <=> D-Glyceraldehyde 3-phosphate + Acetaldehyde (R01066, EC 4.1.2.4). Catalysed by deoxyribose-phosphate aldolase: AC233_08560.
* 2-Deoxy-D-ribose 5-phosphate <=> Deoxyribose. 2-Deoxy-D-ribose 5-phosphate + ADP <=> Deoxyribose + ATP (R02750, EC 2.7.1.15). Catalysed by ribokinase: AC233_08550, AC233_08800.
* 3-Oxoacyl-[acyl-carrier protein] <=> (3R)-3-Hydroxyacyl-[acyl-carrier protein]. (3R)-3-Hydroxyacyl-[acyl-carrier protein] + NADP+ <=> 3-Oxoacyl-[acyl-carrier protein] + NADPH + H+ (R02767, EC 1.1.1.100). Catalysed by 3-oxoacyl-[acyl-carrier protein] reductase: fabG, AC233_05170, AC233_05890, AC233_08595, AC233_09750, AC233_10510, AC233_26720, AC233_27725, AC233_30915, AC233_33050.
* (3R)-3-Hydroxyacyl-[acyl-carrier protein] <=> trans-2,3-Dehydroacyl-[acyl-carrier protein]. (3R)-3-Hydroxyacyl-[acyl-carrier protein] <=> trans-2,3-Dehydroacyl-[acyl-carrier protein] + H2O (R10208, EC 4.2.1.59). Catalysed by 3-hydroxyacyl-[acyl-carrier-protein] dehydratase: fabZ.
* UDP-N-acetylmuramoyl-L-alanine <=> UDP-N-acetylmuramoyl-L-alanyl-D-glutamate. ATP + UDP-N-acetylmuramoyl-L-alanine + D-Glutamate <=> ADP + Orthophosphate + UDP-N-acetylmuramoyl-L-alanyl-D-glutamate (R02783, EC 6.3.2.9). Catalysed by UDP-N-acetylmuramoylalanine--D-glutamate ligase: AC233_15800.
* UDP-N-acetylmuramoyl-L-alanyl-gamma-D-glutamyl-L-lysine <=> UDPMurNAc(oyl-L-Ala-D-gamma-Glu-L-Lys-D-Ala-D-Ala). ATP + UDP-N-acetylmuramoyl-L-alanyl-gamma-D-glutamyl-L-lysine + D-Alanyl-D-alanine <=> ADP + Orthophosphate + UDPMurNAc(oyl-L-Ala-D-gamma-Glu-L-Lys-D-Ala-D-Ala) (R04573, EC 6.3.2.10). Catalysed by UDP-N-acetylmuramoyl-tripeptide--D-alanyl-D-alanine ligase: AC233_15810.
* UDPMurNAc(oyl-L-Ala-D-gamma-Glu-L-Lys-D-Ala-D-Ala) <=> MurAc(oyl-L-Ala-D-gamma-Glu-L-Lys-D-Ala-D-Ala)-diphospho-undecaprenol. UDPMurNAc(oyl-L-Ala-D-gamma-Glu-L-Lys-D-Ala-D-Ala) + di-trans,poly-cis-Undecaprenyl phosphate <=> UMP + MurAc(oyl-L-Ala-D-gamma-Glu-L-Lys-D-Ala-D-Ala)-diphospho-undecaprenol (R05629, EC 2.7.8.13). Catalysed by phospho-N-acetylmuramoyl-pentapeptide-transferase: AC233_15805.
* MurAc(oyl-L-Ala-D-gamma-Glu-L-Lys-D-Ala-D-Ala)-diphospho-undecaprenol <=> Undecaprenyl-diphospho-N-acetylmuramoyl-(N-acetylglucosamine)-L-alanyl-gamma-D-glutamyl-L-lysyl-D-alanyl-D-alanine. MurAc(oyl-L-Ala-D-gamma-Glu-L-Lys-D-Ala-D-Ala)-diphospho-undecaprenol + UDP-N-acetyl-alpha-D-glucosamine <=> Undecaprenyl-diphospho-N-acetylmuramoyl-(N-acetylglucosamine)-L-alanyl-gamma-D-glutamyl-L-lysyl-D-alanyl-D-alanine + UDP (R05662, EC 2.4.1.227). Catalysed by UDP-N-acetylglucosamine--N-acetylmuramyl-(pentapeptide) pyrophosphoryl-undecaprenol N-acetylglucosamine transferase: AC233_15790.
* XTP <=> Xanthosine 5'-phosphate. XTP + H2O <=> Xanthosine 5'-phosphate + Diphosphate (R02720, EC 3.6.1.66). Catalysed by XTP/dITP diphosphohydrolase: AC233_13910.
* Pantetheine <=> Pantetheine 4'-phosphate. ATP + Pantetheine <=> ADP + Pantetheine 4'-phosphate (R02971, EC 2.7.1.33). Catalysed by type III pantothenate kinase: AC233_01295.

The pathway described above: Metabolic pathways - Burkholderia sp. HB1
KEGG pathway buq01100
